One subsystem of SRR9274793.asm1 (Gibbons-Lab/2021_microbiome_course_data), a genome-scale metabolic model of an organism or community that the file does not name: 11 reactions and 9 genes.
The model file names no subsystems; reactions are grouped by the subsystem or pathway that their identifiers have in BiGG, VMH, KEGG or MetaCyc, so a group may be only a fragment of its pathway.

1. DGTP:pyruvate 2-O-phosphotransferase, cytosol, EC 2.7.1.40
   DGDP + H+ + Phosphoenolpyruvate => DGTP + Pyruvate  (cytosol)
   Genes: k141_112_51

2. ANTDR
   ATP + Reduced FMN => DATP + FMN C17H19N4O9P + H2O  (cytosol)
   Genes: k141_197_38

3. AP3S
   ADP + ATP + 4 H+ => P1,P3-Bis(5-adenosyl) triphosphate + Diphosphate  (cytosol)
   Genes: k141_51_21

4. TPHAP
   H2O + P1,P3-Bis(5-adenosyl) triphosphate => ADP + AMP + 5 H+  (cytosol)

5. Deoxyguanosine kinase, EC 2.7.1.113, 2.7.1.145, 2.7.1.74
   ATP + Deoxyguanosine => ADP + DGMP + H+  (cytosol)
   Genes: k141_104_29

6. GDPDPKE
   ATP + GTP + 6 H+ => AMP + PppGpp  (cytosol)
   Genes: k141_118_22 or k141_59_15

7. GDTPR
   H2O + PppGpp => 8 H+ + Phosphate + Guanosine 3',5'-bis(diphosphate)  (cytosol)
   Genes: k141_112_21 or k141_118_22

8. PPGPPDPE
   H2O + PppGpp => GTP + 7 H+ + Diphosphate  (cytosol)
   Genes: k141_59_15

9. Ribosylpyrimidine nucleosidase, EC 3.2.2.1, 3.2.2.8
   Guanosine + H2O => Guanine + D-Ribose  (cytosol)
   Genes: k141_197_17 or k141_98_173

10. RNTR2_2
   Reduced FMN + GTP => DGTP + FMN C17H19N4O9P + H2O  (cytosol)
   Genes: k141_197_38

11. DATP:pyruvate O2-phosphotransferase Purine metabolism EC:2.7.1.40
   DADP + H+ + Phosphoenolpyruvate => DATP + Pyruvate  (cytosol)
   Genes: k141_112_51

Genes: k141_112_51, k141_197_38, k141_51_21, k141_104_29, k141_118_22, k141_59_15, k141_112_21, k141_197_17, k141_98_173

Subsystem: Purine metabolism